One subsystem of AGORA2 Coprobacillus sp 3 3 56FAA, a genome-scale metabolic model of Coprobacillus sp 3 3 56FAA, version 2.01: 20 reactions and 19 genes.

1. Methyltransferase, EC 2.1.1.-
   5 Methyltetrahydropteroyltri L glutamate + S-Adenosyl-L-homocysteine + proton ⇌ S-Adenosyl-L-methionine + Tetrahydropteroyltri L glutamate  (cytosol)
   Genes: HMPREF1021_RS07960
   MetaNetX MNXR29256

2. S-adenosylhomocysteine nucleosidase reversible, EC 3.2.2.9
   S-Adenosyl-L-homocysteine + Water ⇌ Adenine + S-Ribosyl-L-homocysteine  (cytosol)
   Genes: HMPREF1021_RS18350 and HMPREF1021_RS18350
   MetaNetX MNXR579

3. S-ribosylhomocysteine cleavage enzyme, EC 4.4.1.21
   S-Ribosyl-L-homocysteine → 4,5-dihydroxy-2,3-pentanedione + L-homocysteine  (cytosol)
   Genes: HMPREF1021_RS07395
   MetaNetX MNXR4623

4. O-Acetyl-L-homoserine acetate-lyase, EC 2.5.1.49
   O-Acetyl-L-homoserine + Reduced thioredoxin + thiosulfate(2-) ⇌ Acetate + proton + L-homocysteine + Sulfite + Oxidized thioredoxin  (cytosol)
   Genes: HMPREF1021_RS16595 or HMPREF1021_RS11430
   MetaNetX MNXR93985

5. cysteine synthase (Thiosulfate), EC 2.5.1.47
   O-Acetyl-L-serine + Reduced thioredoxin + thiosulfate(2-) ⇌ Acetate + L-cysteine + proton + Sulfite + Oxidized thioredoxin  (cytosol)
   Genes: HMPREF1021_RS16630 or HMPREF1021_RS16635
   MetaNetX MNXR82091

6. Cysteine Desulfhydrase, EC 4.4.1.1
   L-cysteine + Water → Hydrogen sulfide + Ammonium + Pyruvate  (cytosol)
   Genes: HMPREF1021_RS01950 or HMPREF1021_RS01730 or HMPREF1021_RS00905 or HMPREF1021_RS02375
   MetaNetX MNXR82085

7. O-acetylhomoserine (thiol)-lyase, EC 2.5.1.49
   O-Acetyl-L-homoserine + Hydrogen sulfide → Acetate + proton + L-homocysteine  (cytosol)
   Genes: HMPREF1021_RS16595 or HMPREF1021_RS11430
   MetaNetX MNXR30666

8. 5-MethyltetrahydrofolateL-homocysteine S-methyltransferase, EC 2.1.1.13
   5-Methyltetrahydrofolate + L-homocysteine ⇌ proton + L-methionine + 5,6,7,8-Tetrahydrofolate  (cytosol)
   Genes: HMPREF1021_RS08855 or HMPREF1021_RS08860
   MetaNetX MNXR3495

9. Methionine Adenosyltransferase, EC 2.5.1.6
   ATP + Water + L-methionine → S-Adenosyl-L-methionine + hydrogenphosphate + Diphosphate  (cytosol)
   Genes: HMPREF1021_RS13060
   Rhea 21083; KEGG R00177; MetaNetX MNXR101407

10. 5 methyltetrahydropteroyltriglutamate homocysteine S methyltransferase, EC 2.1.1.14
   5 Methyltetrahydropteroyltri L glutamate + L-homocysteine → L-methionine + Tetrahydropteroyltri L glutamate  (cytosol)
   Genes: HMPREF1021_RS07960
   MetaNetX MNXR7613

11. cysteine synthase, EC 2.5.1.47
   O-Acetyl-L-serine + Hydrogen sulfide → Acetate + L-cysteine + proton  (cytosol)
   Genes: HMPREF1021_RS16635 or HMPREF1021_RS16630
   MetaNetX MNXR30965

12. O-Acetyl-L-homoserine succinate-lyase (adding cysteine), EC 2.5.1.48
   O-Acetyl-L-homoserine + L-cysteine → Acetate + L-cystathionine + proton  (cytosol)
   Genes: HMPREF1021_RS01725
   MetaNetX MNXR79604

13. cystathionine b-lyase, EC 4.4.1.8
   L-cystathionine + Water → L-homocysteine + Ammonium + Pyruvate  (cytosol)
   Genes: HMPREF1021_RS01950 or HMPREF1021_RS01730 or HMPREF1021_RS02375 or HMPREF1021_RS00905
   MetaNetX MNXR93712

14. O-succinylhomoserine lyase reversible, EC 4.2.99.9
   L-cysteine + O-Succinyl-L-homoserine ⇌ L-cystathionine + proton + Succinate  (cytosol)
   Genes: HMPREF1021_RS01725
   MetaNetX MNXR15065

15. O-succinylhomoserine lyase (H2S), irreversible, EC 4.2.99.9
   Hydrogen sulfide + O-Succinyl-L-homoserine → proton + L-homocysteine + Succinate  (cytosol)
   Genes: HMPREF1021_RS16595 or HMPREF1021_RS11430
   MetaNetX MNXR32404

16. homoserine O-succinyltransferase, EC 2.3.1.46
   L-homoserine + Succinyl-CoA → Coenzyme A + O-Succinyl-L-homoserine  (cytosol)
   Genes: HMPREF1021_RS16690
   MetaNetX MNXR3051

17. O-succinylhomoserine lyase (elimination)
   Water + O-Succinyl-L-homoserine → 2-Oxobutanoate + proton + Ammonium + Succinate  (cytosol)
   Genes: HMPREF1021_RS01725

18. Serine acetyltransferase (EC 2.3.1.30)
   Acetyl-CoA + L-serine → O-Acetyl-L-serine + Coenzyme A  (cytosol)
   Genes: HMPREF1021_RS03400
   MetaNetX MNXR4808

19. 2-keto-4-methylthiobutyrate transamination, EC 2.6.1.5, 2.6.1.57
   2-keto-4-methylthiobutyrate + L-glutamate → 2-Oxoglutarate + L-methionine  (cytosol)
   Genes: HMPREF1021_RS03450
   KEGG R07396; MetaNetX MNXR95923

20. L-Serine Ammonia-Lyase Ec:4.3.1.17
   L-serine → Ammonium + Pyruvate  (cytosol)
   Genes: HMPREF1021_RS09105 and HMPREF1021_RS09105
   MetaNetX MNXR84190

Subsystem: Methionine and cysteine metabolism